One subsystem of AGORA2 Bacillus cereus SJ1, a genome-scale metabolic model of Bacillus cereus SJ1, version 2.01: 15 reactions and 8 genes.

- L-alanine + H+ + Pimeloyl-CoA ⇌ 8-Amino-7-oxononanoate + CO2 + CoA in the cytosol. 8-amino-7-oxononanoate synthase (EC 2.3.1.47), no gene assigned.
- 8-Amino-7-oxononanoate + S-Adenosyl-L-methionine ⇌ S-Adenosyl-4-methylthio-2-oxobutanoate + 7,8-Diaminononanoate in the cytosol. adenosylmethionine-8-amino-7-oxononanoate transaminase (EC 2.6.1.62), encoded by 699184.4.113.peg or 699184.4.4557.peg.
- ATP + CO2 + 7,8-Diaminononanoate → ADP + Dethiobiotin + 3 H+ + phosphate in the cytosol. dethiobiotin synthase (EC 6.3.3.3), encoded by 699184.4.4556.peg.
- S-Adenosyl-L-methionine + Dethiobiotin + Sulfur → Biotin + 5-Deoxyadenosine + H+ + L-methionine in the cytosol. Biotin synthase (EC 2.8.1.6), encoded by 699184.4.4552.peg.
- Holocarboxylase (biotin covalent bound to Lys residue of apoC) + ATP + Bicarbonate → ADP + Carboxybiotin-carboxyl-carrier protein + H+ + phosphate in the cytosol. biotin-carboxyl-carrier-protein:carbon-dioxide ligase (ADP-forming), encoded by BCSJ1_RS02450 and BCSJ1_RS02445 and unknown gene and BCSJ1_RS00830.
- S-Adenosyl-L-methionine + Malonyl-CoA → S-Adenosyl-L-homocysteine + Malonyl-CoA methyl ester in the cytosol. Malonyl-CoA methyltransferase BioC (EC 2.1.1.197), no gene assigned.
- H+ + Malonyl-[acyl-carrier protein] + Malonyl-CoA methyl ester → 3-ketoglutaryl-ACP methyl ester + CO2 + CoA in the cytosol. Malonyl-CoA condensation catalyzed by FabH, no gene assigned.
- 3-ketoglutaryl-ACP methyl ester + H+ + NADPH → 3-hydroxyglutaryl-ACP methyl ester + NADP+ in the cytosol. 3-ketoacyl-ACP-reductase (FabG), no gene assigned.
- 3-hydroxyglutaryl-ACP methyl ester → Enoylglutaryl-ACP methyl ester + H2O in the cytosol. 3-hydroxyacyl-ACP-dehydratase (FabZ), no gene assigned.
- Enoylglutaryl-ACP methyl ester + H+ + NADPH → Glutaryl-ACP methyl ester + NADP+ in the cytosol. Enoyl-ACP-reductase (FabI), no gene assigned.
- Glutaryl-ACP methyl ester + H+ + Malonyl-[acyl-carrier protein] → 3-ketopimeloyl-ACP methyl ester + acyl carrier protein + CO2 in the cytosol. Glutaryl-ACP condensation catalyzed by FabB or FabF, no gene assigned.
- 3-ketopimeloyl-ACP methyl ester + H+ + NADPH → 3-hydroxypimeloyl-ACP methyl ester + NADP+ in the cytosol. 3-ketoacyl-ACP-reductase (FabG), no gene assigned.
- 3-hydroxypimeloyl-ACP methyl ester → Enoylpimeloyl-ACP methyl ester + H2O in the cytosol. 3-hydroxyacyl-ACP-dehydratase (FabZ), no gene assigned.
- Enoylpimeloyl-ACP methyl ester + H+ + NADPH → NADP+ + Pimeloyl-ACP methyl ester in the cytosol. Enoyl-ACP-reductase (FabI), no gene assigned.
- H2O + Pimeloyl-ACP methyl ester → H+ + methanol + Pimeloyl-ACP in the cytosol. Cleavage of ester from pimeloyl-ACP methyl ester (BioH) (EC 3.1.1.85), encoded by 699184.4.4554_4.peg.

Genes: 699184.4.113.peg, 699184.4.4557.peg, BCSJ1_RS02450, BCSJ1_RS02445, BCSJ1_RS00830, 699184.4.4552.peg, 699184.4.4556.peg, 699184.4.4554_4.peg

Subsystem: Biotin metabolism